Purine catabolism in Streptococcus agalactiae MRI Z1 216
Subsystem of AGORA2 Streptococcus agalactiae MRI Z1 216, a genome-scale metabolic model of Streptococcus agalactiae MRI Z1 216, version 2.01. It holds 14 reactions and 16 genes.

reaction | equation | compartment | EC | gene rule | PMID
5AIZCDC: 5aizc decarboxylase | 5-amino-1-(5-phospho-D-ribosyl)imidazole-4-carboxylate + H+ → 5-amino-1-(5-phospho-D-ribosyl)imidazole + CO2 | cytosol | 4.1.1.21 | (SAG0164_RS19590 and SAG0164_RS19595) or SAG0164_RS19590 or SAG0164_RS19595 | -
5HISAH: 5-Hydroxyisourate amidohydrolase | 5-Hydroxyisourate + H2O ⇌ 5-Hydroxy-2-oxo-4-ureido-2,5-dihydro-1H-imidazole-5-carboxylate + H+ | cytosol | - | WP_000275479.1 or SAG0164_RS18100 | -
ADA: Adenosine Deaminase | Adenosine + H2O + H+ → Inosine + Ammonium | cytosol | 3.5.4.4 | SAG0164_RS23900 or WP_000189639.1 | -
PUNP5: Purine-Nucleoside Phosphorylase (Inosine) | Inosine + phosphate ⇌ Hypoxanthine + alpha-D-Ribose 1-phosphate | cytosol | 2.4.2.1, 2.4.2.15 | (SAG0164_RS15625 or SAG0164_RS15635) or (deoD [WP_000022113.1] or WP_000173385.1) | -
PUNP6: Purine-Nucleoside Phosphorylase (Deoxyinosine) | Deoxyinosine + phosphate ⇌ 2-Deoxy-D-ribose 1-phosphate + Hypoxanthine | cytosol | 2.4.2.1, 2.4.2.4 | (SAG0164_RS15635 or SAG0164_RS15625) or (WP_000173385.1 or deoD [WP_000022113.1]) | -
PUNP2: Purine-Nucleoside Phosphorylase (Deoxyadenosine) | 2-deoxyadenosine + phosphate ⇌ 2-Deoxy-D-ribose 1-phosphate + Adenine | cytosol | 2.4.2.1 | (SAG0164_RS15635 or SAG0164_RS15625) or (WP_000173385.1 or deoD [WP_000022113.1]) | -
PUNP4: Purine-Nucleoside Phosphorylase (Deoxyguanosine) | Deoxyguanosine + phosphate ⇌ 2-Deoxy-D-ribose 1-phosphate + Guanine | cytosol | 2.4.2.1, 2.4.2.4 | (SAG0164_RS15625 or SAG0164_RS15635) or (WP_000173385.1 or deoD [WP_000022113.1]) | -
GUAD: Guanine Deaminase | Guanine + H2O + H+ → Ammonium + Xanthine | cytosol | 3.5.4.3 | WP_000189639.1 or SAG0164_RS23900 | -
XNTHNH: Xanthine hydrolysis | H2O + Xanthine ⇌ 5-Ureido-4-imidazole carboxylate + H+ | cytosol | - | SAG0164_RS21795 | -
XPPT: xanthine phosphoribosyltransferase | 5-Phospho-alpha-D-ribose 1-diphosphate + Xanthine → Diphosphate + Xanthosine 5-phosphate | cytosol | 2.4.2.22, 2.4.2.8 | (SAG0164_RS18490 or hpt [WP_000892188.1]) or (SAG0164_RS16130 or QOR44_RS05425 [WP_000770389.1]) | -
PUNP3: Purine-Nucleoside Phosphorylase (Guanosine) | Guanosine + phosphate ⇌ Guanine + alpha-D-Ribose 1-phosphate | cytosol | 2.4.2.1, 2.4.2.15 | (SAG0164_RS15625 or SAG0164_RS15635) or (deoD [WP_000022113.1] or WP_000173385.1) | -
PNSDOPRT: Purine nucleoside:orthophosphate ribosyltransferase | Nebularine + phosphate ⇌ Purine + alpha-D-Ribose 1-phosphate | cytosol | - | deoD [WP_000022113.1] or WP_000173385.1 | -
FGLYH: N-Formiminoglycine hydroxylase | N-Formimidoylglycine ⇌ 4-Imidazolone + H2O + H+ | cytosol | - | SAG0164_RS21795 | -
NTD11: 5-Nucleotidase (IMP) | H2O + IMP → Inosine + phosphate | cytosol | 3.1.3.5, 3.1.3.99 | SAG0164_RS14875 | -